De Novo Triacylglycerol Biosynthesis TG(20:1(11Z)/20:5(5Z,8Z,11Z,14Z,17Z)/22:2(13Z,16Z)) (SMP0067672, PW068682)

Organism: Mus musculus
Category: Metabolic

Description
A triglyceride (TG, triacylglycerol, TAG, or triacylglyceride) is an ester derived from glycerol and three fatty acids. Triglycerides are the main constituents of body fat in humans and other animals, as well as vegetable fat. They are also present in the blood to enable the bidirectional transference of adipose fat and blood glucose from the liver, and are a major component of human skin oils (Wikipedia). De novo biosynthesis of triglycerides is also known as the phosphatidic acid pathway, and it is mainly associated with the liver and adipose tissue. All membrane-localized enzymes are coloured dark green in the image. First, dihydroxyacetone phosphate (or glycerone phosphate) from glycolysis is used by the cytosolic enzyme glycerol-3-phosphate dehydrogenase [NAD(+)] to synthesize sn-glycerol 3-phosphate. Second, the mitochondrial outer membrane enzyme glycerol-3-phosphate acyltransferase esterifies an acyl-group to the sn-1 position of sn-glycerol 3-phosphate to form 1-acyl-sn-glycerol 3-phosphate (lysophosphatidic acid or LPA). The next three steps are localized to the endoplasmic reticulum membrane. The enzyme 1-acyl-sn-glycerol-3-phosphate acyltransferase converts LPA into phosphatidic acid (1,2-diacyl-sn-glycerol 3-phosphate) by esterifying an acyl-group to the sn-2 position of the glycerol backbone. Next, magnesium-dependent phosphatidate phosphatase catalyzes the conversion of phosphatidic acid into diacylglycerol. Last, the enzyme diacylglycerol O-acyltransferase synthesizes triacylglycerol from diacylglycerol and a fatty acyl-CoA.

Steps
1. NADH + Dihydroxyacetone phosphate + Hydrogen Ion => NAD + Glycerol 3-phosphate; catalysed by Glycerol-3-phosphate dehydrogenase [NAD(+)], cytoplasmic (Gpd1)
2. Gondoyl-CoA + Glycerol 3-phosphate => Coenzyme A + LPA(20:1(11Z)/0:0); catalysed by Glycerol-3-phosphate acyltransferase 1, mitochondrial (Gpam)
3. Transport: LPA(20:1(11Z)/0:0) [Mitochondrial Outer Membrane] => LPA(20:1(11Z)/0:0) [Endoplasmic Reticulum Membrane]
4. Eicosapentaenoyl-CoA + LPA(20:1(11Z)/0:0) => Coenzyme A + PA(20:1(11Z)/20:5(5Z,8Z,11Z,14Z,17Z)); catalysed by 1-acyl-sn-glycerol-3-phosphate acyltransferase beta (Agpat2)
5. Water + PA(20:1(11Z)/20:5(5Z,8Z,11Z,14Z,17Z)) => DG(20:1(11Z)/20:5(5Z,8Z,11Z,14Z,17Z)/0:0) + Phosphate; catalysed by Phosphatidate phosphatase LPIN1 (Lpin1)
6. DG(20:1(11Z)/20:5(5Z,8Z,11Z,14Z,17Z)/0:0) + Docosadienoyl-CoA => Coenzyme A + TG(20:1(11Z)/20:5(5Z,8Z,11Z,14Z,17Z)/22:2(13Z,16Z)); catalysed by Diacylglycerol O-acyltransferase 1 (Dgat1)

Linked pathways
Glycolysis via Dihydroxyacetone phosphate

Proteins
Diacylglycerol O-acyltransferase 1 (Dgat1, Q9Z2A7); Glycerol-3-phosphate acyltransferase 1, mitochondrial (Gpam, Q61586); Phosphatidate phosphatase LPIN1 (Lpin1, Q91ZP3); 1-acyl-sn-glycerol-3-phosphate acyltransferase beta (Agpat2, Q8K3K7); Glycerol-3-phosphate dehydrogenase [NAD(+)], cytoplasmic (Gpd1, P13707)

Metabolites
Coenzyme A; DG(20:1(11Z)/20:5(5Z,8Z,11Z,14Z,17Z)/0:0); Dihydroxyacetone phosphate; Docosadienoyl-CoA; Eicosapentaenoyl-CoA; Glycerol 3-phosphate; Gondoyl-CoA; Hydrogen Ion; LPA(20:1(11Z)/0:0); NAD; NADH; PA(20:1(11Z)/20:5(5Z,8Z,11Z,14Z,17Z)); Phosphate; TG(20:1(11Z)/20:5(5Z,8Z,11Z,14Z,17Z)/22:2(13Z,16Z)); Water